A KEGG organism pathway
Organism: Bacillus cereus ATCC 14579 (Prokaryotes > Bacteria > Bacilli > Bacillus)
The steps and any description are KEGG's general ones. This genome's genes are matched to them by orthology.

Reaction sequence 1:
1. L-Arginine => Agmatine. L-Arginine <=> Agmatine + CO2 (R00566, EC 4.1.1.19). Catalysed by arginine decarboxylase: BC3962.
2. Agmatine => Putrescine. Agmatine + H2O <=> Putrescine + Urea (R01157, EC 3.5.3.11). Catalysed by agmatinase: BC5370.
3. New starting compound: S-Adenosyl-L-methionine => S-Adenosylmethioninamine. S-Adenosyl-L-methionine + H+ <=> S-Adenosylmethioninamine + CO2 (R00178, EC 4.1.1.50). Catalysed by S-adenosylmethionine decarboxylase: BC4582, BC5214.
4. S-Adenosylmethioninamine + Putrescine => Spermidine. S-Adenosylmethioninamine + Putrescine <=> 5'-Methylthioadenosine + Spermidine (R01920, EC 2.5.1.16). Catalysed by spermidine synthase: BC5213, BC5371.

Reaction sequence 2:
1. L-Ornithine <=> L-Glutamate 5-semialdehyde. L-Ornithine + 2-Oxoglutarate <=> L-Glutamate 5-semialdehyde + L-Glutamate (R00667, EC 2.6.1.13). Catalysed by ornithine--oxo-acid transaminase: BC1149.
2. L-Glutamate 5-semialdehyde <=> (S)-1-Pyrroline-5-carboxylate. L-Glutamate 5-semialdehyde <=> (S)-1-Pyrroline-5-carboxylate + H2O (R03314). Non-enzymatic.
3. (S)-1-Pyrroline-5-carboxylate <=> L-Proline. L-Proline + NAD+ <=> (S)-1-Pyrroline-5-carboxylate + NADH + H+ (R01248, EC 1.5.1.2). Catalysed by pyrroline-5-carboxylate reductase: BC0218, BC2977, BC3109, BC4134. Alternatively: L-Proline + NADP+ <=> (S)-1-Pyrroline-5-carboxylate + NADPH + H+ (R01251, EC 1.5.1.2). Catalysed by pyrroline-5-carboxylate reductase: BC0218, BC2977, BC3109, BC4134.
4. L-Proline => (S)-1-Pyrroline-5-carboxylate. L-Proline + Quinone <=> (S)-1-Pyrroline-5-carboxylate + Hydroquinone (R01253, EC 1.5.5.2). Catalysed by proline dehydrogenase: BC5006.

Reaction sequence 3 (genes listed for only part of it):
1. Putrescine => N-Acetylputrescine. Reaction R01156. No gene is listed for this step.
2. N-Acetylputrescine => N4-Acetylaminobutanal. N-Acetylputrescine + H2O + Oxygen <=> N4-Acetylaminobutanal + Ammonia + Hydrogen peroxide (R04025, EC 1.4.3.4). Catalysed by monoamine oxidase: BC1925, BC2016.
3. N4-Acetylaminobutanal => 4-Acetamidobutanoate. N4-Acetylaminobutanal + NAD+ + H2O <=> 4-Acetamidobutanoate + NADH + H+ (R05050, EC 1.2.1.3). Catalysed by aldehyde dehydrogenase (NAD+): BC1285, BC2832, BC3555.
4. 4-Acetamidobutanoate => 4-Aminobutanoate. Reaction R01987. No gene is listed for this step.

Further reactions:
  L-Glutamate => L-Glutamyl 5-phosphate. ATP + L-Glutamate <=> ADP + L-Glutamyl 5-phosphate (R00239, EC 2.7.2.11). Catalysed by glutamate 5-kinase: BC2975.
  L-Glutamate 5-semialdehyde => L-Glutamate. L-Glutamate 5-semialdehyde + NADP+ + H2O <=> L-Glutamate + NADPH + H+ (R13148, EC 1.2.1.88). Catalysed by 1-pyrroline-5-carboxylate dehydrogenase: BC0344.
  L-Arginine => L-Ornithine. L-Arginine + H2O <=> L-Ornithine + Urea (R00551, EC 3.5.3.1). Catalysed by arginase: BC0185.
  N(omega)-Hydroxyarginine => Nitric oxide. 2 N(omega)-Hydroxyarginine + Reduced flavodoxin + 2 Oxygen <=> 2 L-Citrulline + 2 Nitric oxide + Oxidized flavodoxin + 2 H2O (R11713, EC 1.14.14.47). Catalysed by nitric-oxide synthase, bacterial: BC5444.
  4-Guanidinobutanamide => 4-Guanidinobutanoate. 4-Guanidinobutanamide + H2O <=> 4-Guanidinobutanoate + Ammonia (R03180, EC 3.5.1.4). Catalysed by amidase: BC2537.
  L-Arginine => N(omega)-Hydroxyarginine. 2 L-Arginine + 2 Reduced flavodoxin + 2 Oxygen <=> 2 N(omega)-Hydroxyarginine + 2 Oxidized flavodoxin + 2 H2O (R11712, EC 1.14.14.47). Catalysed by nitric-oxide synthase, bacterial: BC5444.
  Agmatine => N-Carbamoylputrescine. Agmatine + H2O <=> N-Carbamoylputrescine + Ammonia (R01416, EC 3.5.3.12). Catalysed by agmatine deiminase: BC3489.
  4-Aminobutyraldehyde => 4-Aminobutanoate. 4-Aminobutyraldehyde + NADP+ + H2O <=> 4-Aminobutanoate + NADPH + H+ (R01986, EC 1.2.1.3). Catalysed by aldehyde dehydrogenase (NAD+): BC1285, BC2832, BC3555.
  4-Aminobutyraldehyde => 4-Aminobutanoate. 4-Aminobutyraldehyde + NAD+ + H2O <=> 4-Aminobutanoate + NADH + H+ (R02549, EC 1.2.1.3). Catalysed by aldehyde dehydrogenase (NAD+): BC1285, BC2832, BC3555.
  Putrescine => N-Acetylputrescine. Acetyl-CoA + Putrescine <=> CoA + N-Acetylputrescine (R01154, EC 2.3.1.57). Catalysed by diamine N-acetyltransferase: BC2020, BC2684, BC5073.
  L-Glutamate 5-semialdehyde => L-Glutamate. L-Glutamate 5-semialdehyde + NAD+ + H2O <=> L-Glutamate + NADH + H+ (R00245, EC 1.2.1.88). Catalysed by 1-pyrroline-5-carboxylate dehydrogenase: BC0344.
  (S)-1-Pyrroline-5-carboxylate => L-Glutamate. (S)-1-Pyrroline-5-carboxylate + NAD+ + 2 H2O <=> L-Glutamate + NADH + H+ (R00707, EC 1.2.1.88). Catalysed by 1-pyrroline-5-carboxylate dehydrogenase: BC0344.
  L-Proline => Hydroxyproline. L-Proline + 2-Oxoglutarate + Oxygen <=> Hydroxyproline + Succinate + CO2 (R01252, EC 1.14.11.2). Catalysed by prolyl 4-hydroxylase: BC4233.
  L-1-Pyrroline-3-hydroxy-5-carboxylate => Hydroxyproline. Hydroxyproline + NAD+ <=> L-1-Pyrroline-3-hydroxy-5-carboxylate + NADH + H+ (R03291, EC 1.5.1.2). Catalysed by pyrroline-5-carboxylate reductase: BC0218, BC2977, BC3109, BC4134.
  L-1-Pyrroline-3-hydroxy-5-carboxylate => Hydroxyproline. Hydroxyproline + NADP+ <=> L-1-Pyrroline-3-hydroxy-5-carboxylate + NADPH + H+ (R03293, EC 1.5.1.2). Catalysed by pyrroline-5-carboxylate reductase: BC0218, BC2977, BC3109, BC4134.
  L-4-Hydroxyglutamate semialdehyde => L-erythro-4-Hydroxyglutamate. L-erythro-4-Hydroxyglutamate + NADH + H+ <=> L-4-Hydroxyglutamate semialdehyde + NAD+ + H2O (R05051, EC 1.2.1.88). Catalysed by 1-pyrroline-5-carboxylate dehydrogenase: BC0344.
  L-erythro-4-Hydroxyglutamate => (4R)-4-Hydroxy-2-oxoglutarate. L-erythro-4-Hydroxyglutamate + 2-Oxoglutarate <=> (4R)-4-Hydroxy-2-oxoglutarate + L-Glutamate (R05052, EC 2.6.1.1). Catalysed by aspartate aminotransferase: BC1546.
  L-erythro-4-Hydroxyglutamate => (4R)-4-Hydroxy-2-oxoglutarate. D-Aspartate + (4R)-4-Hydroxy-2-oxoglutarate <=> Oxaloacetate + L-erythro-4-Hydroxyglutamate (R05053, EC 2.6.1.21). Catalysed by D-alanine transaminase: BC2209, BC5233.
  L-1-Pyrroline-3-hydroxy-5-carboxylate => L-erythro-4-Hydroxyglutamate. L-1-Pyrroline-3-hydroxy-5-carboxylate + NAD+ + 2 H2O <=> L-erythro-4-Hydroxyglutamate + NADH + H+ (R04444, EC 1.2.1.88). Catalysed by 1-pyrroline-5-carboxylate dehydrogenase: BC0344.
  L-1-Pyrroline-3-hydroxy-5-carboxylate => L-erythro-4-Hydroxyglutamate. L-1-Pyrroline-3-hydroxy-5-carboxylate + NADP+ + 2 H2O <=> L-erythro-4-Hydroxyglutamate + NADPH + H+ (R04445, EC 1.2.1.88). Catalysed by 1-pyrroline-5-carboxylate dehydrogenase: BC0344.
  L-Proline <=> D-Proline (R01255, EC 5.1.1.4). Catalysed by proline racemase: BC0905, BC2835.
  Peptide => L-Proline. Peptide + H2O <=> L-Proline + Peptide (R00135, EC 3.4.11.5). Catalysed by proline iminopeptidase: BC2171, BC2337, BC4663.

Other genes on the map:
  BC2054: Glutamyl-tRNA(Gln) amidotransferase subunit
  BC2834: Proline racemase

Name of this pathway: Arginine and proline metabolism - Bacillus cereus ATCC 14579
KEGG pathway bce00330
Class: Metabolism > Amino acid metabolism

Modules complete in this genome:
  Polyamine biosynthesis, arginine => agmatine => putrescine => spermidine (M00133)
  GABA biosynthesis, eukaryotes, putrescine => GABA (M00135)
  Proline degradation, proline => glutamate (M00970)
  Proline metabolism (M00972)
